Metabolic pathways - Methanosarcina thermophila CHTI-55 (part 1 of 5)
KEGG pathway mthe01100
Organism: Methanosarcina thermophila CHTI-55 (Prokaryotes > Archaea > Methanobacteriota > Methanosarcina)
Genes are placed on KEGG's reference pathway by orthology. The organism may not use every step.
Class: Pathway map

2-Oxocarboxylic acid chain extension, 2-oxoglutarate => 2-oxoadipate => 2-oxopimelate => 2-oxosuberate (module M00608, complete in this genome):
1) 2-Oxoglutarate + Acetyl-CoA <=> (R)-2-Hydroxybutane-1,2,4-tricarboxylate. Acetyl-CoA + H2O + 2-Oxoglutarate <=> (R)-2-Hydroxybutane-1,2,4-tricarboxylate + CoA (R00271, EC 2.3.3.14). Catalysed by methanogen homocitrate synthase: MSTHC_0289.
2) (R)-2-Hydroxybutane-1,2,4-tricarboxylate <=> (Z)-But-1-ene-1,2,4-tricarboxylate. (R)-2-Hydroxybutane-1,2,4-tricarboxylate <=> (Z)-But-1-ene-1,2,4-tricarboxylate + H2O (R03444, EC 4.2.1.114). Catalysed by methanogen homoaconitase large subunit: MSTHC_0762; methanogen homoaconitase small subunit: MSTHC_0906.
3) (Z)-But-1-ene-1,2,4-tricarboxylate <=> Homoisocitrate. Homoisocitrate <=> (Z)-But-1-ene-1,2,4-tricarboxylate + H2O (R04371, EC 4.2.1.114). Catalysed by methanogen homoaconitase large subunit: MSTHC_0762; methanogen homoaconitase small subunit: MSTHC_0906.
- Alternative to steps 2-3: (R)-2-Hydroxybutane-1,2,4-tricarboxylate <=> Homoisocitrate (R09720, EC 4.2.1.114). Catalysed by methanogen homoaconitase large subunit: MSTHC_0762; methanogen homoaconitase small subunit: MSTHC_0906.
4) Homoisocitrate <=> 2-Oxoadipate. Homoisocitrate + NAD+ <=> 2-Oxoadipate + CO2 + NADH + H+ (R01934, EC 1.1.1.87). Catalysed by methanogen homoisocitrate dehydrogenase: MSTHC_0902.
5) 2-Oxoadipate + Acetyl-CoA <=> (R)-(Homo)2-citrate. 2-Oxoadipate + Acetyl-CoA + H2O <=> (R)-(Homo)2-citrate + CoA (R08331, EC 2.3.3.-). Catalysed by methanogen homocitrate synthase: MSTHC_0289.
6) (R)-(Homo)2-citrate <=> cis-(Homo)2-aconitate. (R)-(Homo)2-citrate <=> cis-(Homo)2-aconitate + H2O (R10392, EC 4.2.1.114). Catalysed by methanogen homoaconitase large subunit: MSTHC_0762; methanogen homoaconitase small subunit: MSTHC_0906.
7) cis-(Homo)2-aconitate <=> (-)-threo-Iso(homo)2-citrate. cis-(Homo)2-aconitate + H2O <=> (-)-threo-Iso(homo)2-citrate (R10393, EC 4.2.1.114). Catalysed by methanogen homoaconitase large subunit: MSTHC_0762; methanogen homoaconitase small subunit: MSTHC_0906.
- Alternative to steps 6-7: (R)-(Homo)2-citrate <=> (-)-threo-Iso(homo)2-citrate (R10391, EC 4.2.1.114). Catalysed by methanogen homoaconitase large subunit: MSTHC_0762; methanogen homoaconitase small subunit: MSTHC_0906.
8) (-)-threo-Iso(homo)2-citrate <=> 2-Oxopimelate. (-)-threo-Iso(homo)2-citrate + NAD+ <=> 2-Oxopimelate + CO2 + NADH + H+ (R08214, EC 1.1.1.-). Catalysed by methanogen homoisocitrate dehydrogenase: MSTHC_0902.
9) 2-Oxopimelate + Acetyl-CoA <=> (R)-(Homo)3-citrate. 2-Oxopimelate + Acetyl-CoA + H2O <=> (R)-(Homo)3-citrate + CoA (R08332, EC 2.3.3.-). Catalysed by methanogen homocitrate synthase: MSTHC_0289.
10) (R)-(Homo)3-citrate <=> cis-(Homo)3-aconitate. (R)-(Homo)3-citrate <=> cis-(Homo)3-aconitate + H2O (R10395, EC 4.2.1.114). Catalysed by methanogen homoaconitase large subunit: MSTHC_0762; methanogen homoaconitase small subunit: MSTHC_0906.
11) cis-(Homo)3-aconitate <=> (-)-threo-Iso(homo)3-citrate. cis-(Homo)3-aconitate + H2O <=> (-)-threo-Iso(homo)3-citrate (R10396, EC 4.2.1.114). Catalysed by methanogen homoaconitase large subunit: MSTHC_0762; methanogen homoaconitase small subunit: MSTHC_0906.
- Alternative to steps 10-11: (R)-(Homo)3-citrate <=> (-)-threo-Iso(homo)3-citrate (R10394, EC 4.2.1.114). Catalysed by methanogen homoaconitase large subunit: MSTHC_0762; methanogen homoaconitase small subunit: MSTHC_0906.
12) (-)-threo-Iso(homo)3-citrate <=> 2-Oxosuberate. (-)-threo-Iso(homo)3-citrate + NAD+ <=> 2-Oxosuberate + CO2 + NADH + H+ (R08215, EC 1.1.1.-). Catalysed by methanogen homoisocitrate dehydrogenase: MSTHC_0902.

Methanogenesis, CO2 => methane (module M00567, complete in this genome):
1) CO2 <=> Formylmethanofuran. Formylmethanofuran + 2 Oxidized ferredoxin + H2O <=> Methanofuran + 2 Reduced ferredoxin + CO2 + 2 H+ (R03015, EC 1.2.7.12). Catalysed by formylmethanofuran dehydrogenase subunit A: MSTHC_1525, MSTHC_2015; formylmethanofuran dehydrogenase subunit B: MSTHC_0349, MSTHC_1522, MSTHC_2016; formylmethanofuran dehydrogenase subunit C: MSTHC_1524, MSTHC_2014; formylmethanofuran dehydrogenase subunit D: MSTHC_0350, MSTHC_1523, MSTHC_2017; 4Fe-4S ferredoxin: MSTHC_0345, MSTHC_1526; 4Fe-4S ferredoxin: MSTHC_0348, MSTHC_1050; formylmethanofuran dehydrogenase subunit E: MSTHC_1123, MSTHC_1527, MSTHC_2513.
2) Formylmethanofuran <=> 5-Formyl-5,6,7,8-tetrahydromethanopterin. Formylmethanofuran + 5,6,7,8-Tetrahydromethanopterin <=> Methanofuran + 5-Formyl-5,6,7,8-tetrahydromethanopterin (R03390, EC 2.3.1.101). Catalysed by formylmethanofuran--tetrahydromethanopterin N-formyltransferase: MSTHC_1461.
3) 5-Formyl-5,6,7,8-tetrahydromethanopterin <=> 5,10-Methenyltetrahydromethanopterin. 5,10-Methenyltetrahydromethanopterin + H2O <=> 5-Formyl-5,6,7,8-tetrahydromethanopterin + H+ (R03464, EC 3.5.4.27). Catalysed by methenyltetrahydromethanopterin cyclohydrolase: MSTHC_0286.
4) 5,10-Methenyltetrahydromethanopterin <=> 5,10-Methylenetetrahydromethanopterin. 5,10-Methylenetetrahydromethanopterin + Coenzyme F420 + H+ <=> 5,10-Methenyltetrahydromethanopterin + Reduced coenzyme F420 (R04456, EC 1.5.98.1). Catalysed by methylenetetrahydromethanopterin dehydrogenase: MSTHC_1565.
5) 5,10-Methylenetetrahydromethanopterin <=> 5-Methyl-5,6,7,8-tetrahydromethanopterin. 5,10-Methylenetetrahydromethanopterin + Reduced coenzyme F420 <=> 5-Methyl-5,6,7,8-tetrahydromethanopterin + Coenzyme F420 (R04464, EC 1.5.98.2). Catalysed by 5,10-methylenetetrahydromethanopterin reductase: MSTHC_0892.
6) 5-Methyl-5,6,7,8-tetrahydromethanopterin + Coenzyme M => 2-(Methylthio)ethanesulfonate. 5-Methyl-5,6,7,8-tetrahydromethanopterin + Coenzyme M + 2 Sodium cation(side 1) <=> 5,6,7,8-Tetrahydromethanopterin + 2-(Methylthio)ethanesulfonate + 2 Sodium cation(side 2) (R04347, EC 7.2.1.4). Catalysed by tetrahydromethanopterin S-methyltransferase subunit A: MSTHC_0710, MSTHC_1265; tetrahydromethanopterin S-methyltransferase subunit B: MSTHC_1266; tetrahydromethanopterin S-methyltransferase subunit C: MSTHC_1267; tetrahydromethanopterin S-methyltransferase subunit D: MSTHC_1268; tetrahydromethanopterin S-methyltransferase subunit E: MSTHC_1269; tetrahydromethanopterin S-methyltransferase subunit F: MSTHC_1264; tetrahydromethanopterin S-methyltransferase subunit G: MSTHC_1263; tetrahydromethanopterin S-methyltransferase subunit H: MSTHC_0711, MSTHC_1262.
7) 2-(Methylthio)ethanesulfonate + Coenzyme B <=> Methane + Coenzyme M 7-mercaptoheptanoylthreonine-phosphate heterodisulfide. Coenzyme B + 2-(Methylthio)ethanesulfonate <=> Coenzyme M 7-mercaptoheptanoylthreonine-phosphate heterodisulfide + Methane (R04541, EC 2.8.4.1). Catalysed by methyl-coenzyme M reductase alpha subunit: MSTHC_1645; methyl-coenzyme M reductase beta subunit: MSTHC_1649; methyl-coenzyme M reductase gamma subunit: MSTHC_1646.
8) Coenzyme M 7-mercaptoheptanoylthreonine-phosphate heterodisulfide <=> Coenzyme B + Coenzyme M. Coenzyme B + Coenzyme M + 2 Oxidized ferredoxin <=> Coenzyme M 7-mercaptoheptanoylthreonine-phosphate heterodisulfide + 2 Reduced ferredoxin + 2 H+ (R11931, EC 1.8.7.3). Catalysed by heterodisulfide reductase subunit A2: MSTHC_0346; heterodisulfide reductase subunit B2: MSTHC_1716; heterodisulfide reductase subunit C2: MSTHC_1717; heterodisulfide reductase subunit A1: MSTHC_0766; heterodisulfide reductase subunit B1: MSTHC_0764; heterodisulfide reductase subunit C1: MSTHC_0765. Alternatively: Coenzyme M 7-mercaptoheptanoylthreonine-phosphate heterodisulfide + Dihydromethanophenazine <=> Coenzyme B + Coenzyme M + Methanophenazine (R04540, EC 1.8.98.1). Catalysed by heterodisulfide reductase subunit D: MSTHC_1036; heterodisulfide reductase subunit E: MSTHC_1037. Alternatively: Coenzyme B + Coenzyme M + 2 Coenzyme F420 + 2 Reduced ferredoxin + 2 H+ <=> Coenzyme M 7-mercaptoheptanoylthreonine-phosphate heterodisulfide + 2 Reduced coenzyme F420 + 2 Oxidized ferredoxin (R11928, EC 1.8.98.4). Catalysed by heterodisulfide reductase subunit A2: MSTHC_0346; heterodisulfide reductase subunit B2: MSTHC_1716; heterodisulfide reductase subunit C2: MSTHC_1717. Alternatively: Coenzyme B + Coenzyme M + 2 Reduced ferredoxin + 2 H+ <=> Coenzyme M 7-mercaptoheptanoylthreonine-phosphate heterodisulfide + 2 Oxidized ferredoxin + 2 Hydrogen (R11943, EC 1.8.98.5). Catalysed by heterodisulfide reductase subunit A2: MSTHC_0346; heterodisulfide reductase subunit B2: MSTHC_1716; heterodisulfide reductase subunit C2: MSTHC_1717. Alternatively: Coenzyme B + Coenzyme M + 2 Reduced ferredoxin + 2 CO2 + 2 H+ <=> Coenzyme M 7-mercaptoheptanoylthreonine-phosphate heterodisulfide + 2 Oxidized ferredoxin + 2 Formate (R11944, EC 1.8.98.6). Catalysed by heterodisulfide reductase subunit A2: MSTHC_0346; heterodisulfide reductase subunit B2: MSTHC_1716; heterodisulfide reductase subunit C2: MSTHC_1717.

Valine/isoleucine biosynthesis, pyruvate => valine / 2-oxobutanoate => isoleucine (module M00019, complete in this genome):
1) Pyruvate <=> (S)-2-Acetolactate. (S)-2-Acetolactate + CO2 <=> 2 Pyruvate (R00226, EC 2.2.1.6). Catalysed by acetolactate synthase I/II/III large subunit: MSTHC_0927, MSTHC_2410; acetolactate synthase I/III small subunit: MSTHC_0926.
2) (S)-2-Acetolactate <=> 3-Hydroxy-3-methyl-2-oxobutanoic acid (R05071, EC 1.1.1.86). Catalysed by ketol-acid reductoisomerase: MSTHC_0925.
3) 3-Hydroxy-3-methyl-2-oxobutanoic acid => (R)-2,3-Dihydroxy-3-methylbutanoate. (R)-2,3-Dihydroxy-3-methylbutanoate + NADP+ <=> 3-Hydroxy-3-methyl-2-oxobutanoic acid + NADPH + H+ (R04440, EC 1.1.1.86). Catalysed by ketol-acid reductoisomerase: MSTHC_0925.
- Alternative to steps 2-3: (S)-2-Acetolactate => (R)-2,3-Dihydroxy-3-methylbutanoate. (R)-2,3-Dihydroxy-3-methylbutanoate + NADP+ <=> (S)-2-Acetolactate + NADPH + H+ (R04439, EC 1.1.1.86). Catalysed by ketol-acid reductoisomerase: MSTHC_0925.
4) (R)-2,3-Dihydroxy-3-methylbutanoate <=> 3-Methyl-2-oxobutanoic acid. (R)-2,3-Dihydroxy-3-methylbutanoate <=> 3-Methyl-2-oxobutanoic acid + H2O (R04441, EC 4.2.1.9). Catalysed by dihydroxy-acid dehydratase: MSTHC_0714.
5) 3-Methyl-2-oxobutanoic acid <=> L-Valine. L-Valine + 2-Oxoglutarate <=> 3-Methyl-2-oxobutanoic acid + L-Glutamate (R01214, EC 2.6.1.42). Catalysed by branched-chain amino acid aminotransferase: MSTHC_1665.
6) New starting compound: 2-Oxobutanoate <=> (S)-2-Aceto-2-hydroxybutanoate. Pyruvate + 2-Oxobutanoate <=> (S)-2-Aceto-2-hydroxybutanoate + CO2 (R08648, EC 2.2.1.6). Catalysed by acetolactate synthase I/II/III large subunit: MSTHC_0927, MSTHC_2410; acetolactate synthase I/III small subunit: MSTHC_0926.
7) (S)-2-Aceto-2-hydroxybutanoate <=> (R)-3-Hydroxy-3-methyl-2-oxopentanoate (R05069, EC 1.1.1.86). Catalysed by ketol-acid reductoisomerase: MSTHC_0925.
8) (R)-3-Hydroxy-3-methyl-2-oxopentanoate => (R)-2,3-Dihydroxy-3-methylpentanoate. (R)-2,3-Dihydroxy-3-methylpentanoate + NADP+ <=> (R)-3-Hydroxy-3-methyl-2-oxopentanoate + NADPH + H+ (R05068, EC 1.1.1.86). Catalysed by ketol-acid reductoisomerase: MSTHC_0925.
9) (R)-2,3-Dihydroxy-3-methylpentanoate <=> (S)-3-Methyl-2-oxopentanoic acid. (R)-2,3-Dihydroxy-3-methylpentanoate <=> (S)-3-Methyl-2-oxopentanoic acid + H2O (R05070, EC 4.2.1.9). Catalysed by dihydroxy-acid dehydratase: MSTHC_0714.
10) (S)-3-Methyl-2-oxopentanoic acid <=> L-Isoleucine. L-Isoleucine + 2-Oxoglutarate <=> (S)-3-Methyl-2-oxopentanoic acid + L-Glutamate (R02199, EC 2.6.1.42). Catalysed by branched-chain amino acid aminotransferase: MSTHC_1665.

Methanogenesis, acetate => methane (module M00357, complete in this genome):
1) Acetate <=> Acetyl phosphate. ATP + Acetate <=> ADP + Acetyl phosphate (R00315, EC 2.7.2.1). Catalysed by acetate kinase: MSTHC_2267.
2) Acetyl phosphate <=> Acetyl-CoA. Acetyl-CoA + Orthophosphate <=> CoA + Acetyl phosphate (R00230, EC 2.3.1.8). Catalysed by phosphate acetyltransferase: MSTHC_2268.
- Alternative to steps 1-2: Acetate <=> Acetyl-CoA. ATP + Acetate + CoA <=> AMP + Diphosphate + Acetyl-CoA (R00235, EC 6.2.1.1). Catalysed by acetyl-CoA synthetase: MSTHC_2444.
3) Acetyl-CoA <=> 5-Methyl-5,6,7,8-tetrahydromethanopterin. Acetyl-CoA + 5,6,7,8-Tetrahydromethanopterin <=> CoA + 5-Methyl-5,6,7,8-tetrahydromethanopterin + CO (R09096). Catalysed by acetyl-CoA decarbonylase/synthase, CODH/ACS complex subunit beta: MSTHC_0942; acetyl-CoA decarbonylase/synthase, CODH/ACS complex subunit delta: MSTHC_0944; acetyl-CoA decarbonylase/synthase, CODH/ACS complex subunit gamma: MSTHC_0945.
4) 5-Methyl-5,6,7,8-tetrahydromethanopterin + Coenzyme M => 2-(Methylthio)ethanesulfonate. Reaction R04347 (MSTHC_0710, MSTHC_1265, MSTHC_1266, MSTHC_1267, MSTHC_1268, MSTHC_1269, MSTHC_1264, MSTHC_1263, MSTHC_0711, MSTHC_1262), as in step 6 of module M00567.
5) 2-(Methylthio)ethanesulfonate + Coenzyme B <=> Methane + Coenzyme M 7-mercaptoheptanoylthreonine-phosphate heterodisulfide. Reaction R04541 (MSTHC_1645, MSTHC_1649, MSTHC_1646), as in step 7 of module M00567.
6) Coenzyme M 7-mercaptoheptanoylthreonine-phosphate heterodisulfide <=> Coenzyme B + Coenzyme M. Reaction R11931 (MSTHC_0346, MSTHC_1716, MSTHC_1717, MSTHC_0766, MSTHC_0764, MSTHC_0765), as in step 8 of module M00567. Alternatively: Reaction R04540 (MSTHC_1036, MSTHC_1037), as in step 8 of module M00567. Alternatively: Reaction R11928 (MSTHC_0346, MSTHC_1716, MSTHC_1717), as in step 8 of module M00567. Alternatively: Reaction R11943 (MSTHC_0346, MSTHC_1716, MSTHC_1717), as in step 8 of module M00567. Alternatively: Reaction R11944 (MSTHC_0346, MSTHC_1716, MSTHC_1717), as in step 8 of module M00567.

Glycolysis (Embden-Meyerhof pathway), glucose => pyruvate (module M00001, complete in this genome):
1) alpha-D-Glucose <=> alpha-D-Glucose 6-phosphate. alpha-D-Glucose + ADP <=> alpha-D-Glucose 6-phosphate + AMP (R09085, EC 2.7.1.147). Catalysed by ADP-dependent phosphofructokinase/glucokinase: MSTHC_2246, MSTHC_2247.
2) alpha-D-Glucose 6-phosphate <=> D-Fructose 6-phosphate (R13199, EC 5.3.1.9). Catalysed by glucose-6-phosphate isomerase, archaeal: MSTHC_2005, MSTHC_2134.
3) D-Fructose 6-phosphate <=> D-Fructose 1,6-bisphosphate. ADP + D-Fructose 6-phosphate <=> AMP + D-Fructose 1,6-bisphosphate (R05805, EC 2.7.1.146). Catalysed by ADP-dependent phosphofructokinase/glucokinase: MSTHC_2246, MSTHC_2247.
4) D-Fructose 1,6-bisphosphate <=> Glycerone phosphate + D-Glyceraldehyde 3-phosphate (R01068, EC 4.1.2.13). Catalysed by fructose-bisphosphate aldolase / 6-deoxy-5-ketofructose 1-phosphate synthase: MSTHC_0965; fructose-bisphosphate aldolase / 2-amino-3,7-dideoxy-D-threo-hept-6-ulosonate synthase: MSTHC_1138, MSTHC_1506.
5) Glycerone phosphate <=> D-Glyceraldehyde 3-phosphate. D-Glyceraldehyde 3-phosphate <=> Glycerone phosphate (R01015, EC 5.3.1.1). Catalysed by triosephosphate isomerase (TIM): MSTHC_1500.
6) D-Glyceraldehyde 3-phosphate <=> 3-Phospho-D-glyceroyl phosphate. D-Glyceraldehyde 3-phosphate + Orthophosphate + NAD+ <=> 3-Phospho-D-glyceroyl phosphate + NADH + H+ (R01061, EC 1.2.1.59). Catalysed by glyceraldehyde-3-phosphate dehydrogenase (NAD(P)+) (phosphorylating): MSTHC_0292. Alternatively: D-Glyceraldehyde 3-phosphate + Orthophosphate + NADP+ <=> 3-Phospho-D-glyceroyl phosphate + NADPH + H+ (R01063, EC 1.2.1.59). Catalysed by glyceraldehyde-3-phosphate dehydrogenase (NAD(P)+) (phosphorylating): MSTHC_0292.
7) 3-Phospho-D-glyceroyl phosphate <=> 3-Phospho-D-glycerate. ATP + 3-Phospho-D-glycerate <=> ADP + 3-Phospho-D-glyceroyl phosphate (R01512, EC 2.7.2.3). Catalysed by phosphoglycerate kinase: MSTHC_2261.
8) 3-Phospho-D-glycerate <=> 2-Phospho-D-glycerate. 2-Phospho-D-glycerate <=> 3-Phospho-D-glycerate (R01518, EC 5.4.2.11, 5.4.2.12). Catalysed by 2,3-bisphosphoglycerate-dependent phosphoglycerate mutase: MSTHC_0054; 2,3-bisphosphoglycerate-independent phosphoglycerate mutase: MSTHC_1775; 2,3-bisphosphoglycerate-independent phosphoglycerate mutase: MSTHC_1370.
9) 2-Phospho-D-glycerate <=> Phosphoenolpyruvate. 2-Phospho-D-glycerate <=> Phosphoenolpyruvate + H2O (R00658, EC 4.2.1.11). Catalysed by enolase 1/2/3: MSTHC_0198.
10) Phosphoenolpyruvate <=> Pyruvate. ATP + Pyruvate <=> ADP + Phosphoenolpyruvate (R00200, EC 2.7.1.40). Catalysed by pyruvate kinase: MSTHC_0966.

Methanogenesis, methylamine/dimethylamine/trimethylamine => methane (module M00563, complete in this genome):
1) Methylamine <=> 2-(Methylthio)ethanesulfonate. Methylamine + Coenzyme M <=> Ammonia + 2-(Methylthio)ethanesulfonate (R09998, EC 2.1.1.247, 2.1.1.248). Catalysed by [methyl-Co(III) methylamine-specific corrinoid protein]:coenzyme M methyltransferase: MSTHC_1355; methylamine---corrinoid protein Co-methyltransferase: MSTHC_1357; monomethylamine corrinoid protein: MSTHC_1356.
2) New starting compound: Dimethylamine <=> 2-(Methylthio)ethanesulfonate. Dimethylamine + Coenzyme M <=> 2-(Methylthio)ethanesulfonate + Methylamine (R09999, EC 2.1.1.247, 2.1.1.249). Catalysed by [methyl-Co(III) methylamine-specific corrinoid protein]:coenzyme M methyltransferase: MSTHC_1355; dimethylamine---corrinoid protein Co-methyltransferase: MSTHC_0232, MSTHC_1217, MSTHC_1931; dimethylamine corrinoid protein: MSTHC_0231, MSTHC_1222, MSTHC_1932.
3) New starting compound: Trimethylamine <=> 2-(Methylthio)ethanesulfonate. Trimethylamine + Coenzyme M <=> 2-(Methylthio)ethanesulfonate + Dimethylamine (R09124, EC 2.1.1.247, 2.1.1.250). Catalysed by [methyl-Co(III) methylamine-specific corrinoid protein]:coenzyme M methyltransferase: MSTHC_1355; trimethylamine---corrinoid protein Co-methyltransferase: MSTHC_1221, MSTHC_1930; trimethylamine corrinoid protein: MSTHC_1220, MSTHC_1929.
4) 2-(Methylthio)ethanesulfonate + Coenzyme B <=> Methane + Coenzyme M 7-mercaptoheptanoylthreonine-phosphate heterodisulfide. Reaction R04541 (MSTHC_1645, MSTHC_1649, MSTHC_1646), as in step 7 of module M00567.
5) Coenzyme M 7-mercaptoheptanoylthreonine-phosphate heterodisulfide <=> Coenzyme B. Reaction R11931 (MSTHC_0346, MSTHC_1716, MSTHC_1717, MSTHC_0766, MSTHC_0764, MSTHC_0765), as in step 8 of module M00567. Alternatively: Reaction R04540 (MSTHC_1036, MSTHC_1037), as in step 8 of module M00567. Alternatively: Reaction R11928 (MSTHC_0346, MSTHC_1716, MSTHC_1717), as in step 8 of module M00567. Alternatively: Reaction R11943 (MSTHC_0346, MSTHC_1716, MSTHC_1717), as in step 8 of module M00567. Alternatively: Reaction R11944 (MSTHC_0346, MSTHC_1716, MSTHC_1717), as in step 8 of module M00567.

C5 isoprenoid biosynthesis, mevalonate pathway, archaea (module M00849, complete in this genome):
1) Acetyl-CoA <=> Acetoacetyl-CoA. 2 Acetyl-CoA <=> CoA + Acetoacetyl-CoA (R00238, EC 2.3.1.9). Catalysed by acetyl-CoA C-acetyltransferase: MSTHC_1799.
2) Acetoacetyl-CoA + Acetyl-CoA <=> (S)-3-Hydroxy-3-methylglutaryl-CoA. (S)-3-Hydroxy-3-methylglutaryl-CoA + CoA <=> Acetyl-CoA + H2O + Acetoacetyl-CoA (R01978, EC 2.3.3.10). Catalysed by hydroxymethylglutaryl-CoA synthase: MSTHC_1798.
3) (S)-3-Hydroxy-3-methylglutaryl-CoA <=> (R)-Mevalonate. (R)-Mevalonate + CoA + 2 NADP+ <=> (S)-3-Hydroxy-3-methylglutaryl-CoA + 2 NADPH + 2 H+ (R02082, EC 1.1.1.34). Catalysed by hydroxymethylglutaryl-CoA reductase (NADPH): MSTHC_0758.
4) (R)-Mevalonate <=> (R)-5-Phosphomevalonate. ATP + (R)-Mevalonate <=> ADP + (R)-5-Phosphomevalonate (R02245, EC 2.7.1.36). Catalysed by mevalonate kinase: MSTHC_1167.
5) (R)-5-Phosphomevalonate <=> trans-Anhydromevalonate 5-phosphate. (R)-5-Phosphomevalonate <=> trans-Anhydromevalonate 5-phosphate + H2O (R12894, EC 4.2.1.182). Catalysed by phosphomecalonate degydratase small subunit: MSTHC_1245; phosphomecalonate degydratase large subunit: MSTHC_1246.
6) trans-Anhydromevalonate 5-phosphate <=> Isopentenyl phosphate. trans-Anhydromevalonate 5-phosphate <=> Isopentenyl phosphate + CO2 (R12895, EC 4.1.1.126). Catalysed by flavin prenyltransferase: MSTHC_1882; anhydromevalonate phosphate decarboxylase: MSTHC_1247.
7) From the product of step 3: (R)-Mevalonate <=> (R)-Mevalonate 3-phosphate. Reaction R10779. No gene is listed for this step.
8) (R)-Mevalonate 3-phosphate <=> (R)-Mevalonate 3,5-bisphosphate. Reaction R10780. No gene is listed for this step.
9) (R)-Mevalonate 3,5-bisphosphate <=> Isopentenyl phosphate. Reaction R10781. No gene is listed for this step.
10) Isopentenyl phosphate <=> Isopentenyl diphosphate. ATP + Isopentenyl phosphate <=> ADP + Isopentenyl diphosphate (R10093, EC 2.7.4.26). Catalysed by isopentenyl phosphate kinase: MSTHC_1166.
11) Isopentenyl diphosphate <=> Dimethylallyl diphosphate (R01123, EC 5.3.3.2). Catalysed by isopentenyl-diphosphate Delta-isomerase: MSTHC_1165.

Tryptophan biosynthesis, chorismate => tryptophan (module M00023, complete in this genome):
1) Chorismate <=> Anthranilate. Chorismate + Ammonia <=> Anthranilate + Pyruvate + H2O (R00985, EC 4.1.3.27). Catalysed by anthranilate synthase component I: MSTHC_0213; anthranilate synthase component II: MSTHC_0214. Alternatively: Chorismate + L-Glutamine <=> Anthranilate + Pyruvate + L-Glutamate (R00986, EC 4.1.3.27). Catalysed by anthranilate synthase component I: MSTHC_0213; anthranilate synthase component II: MSTHC_0214.
2) Anthranilate <=> N-(5-Phospho-D-ribosyl)anthranilate. N-(5-Phospho-D-ribosyl)anthranilate + Diphosphate <=> Anthranilate + 5-Phospho-alpha-D-ribose 1-diphosphate (R01073, EC 2.4.2.18). Catalysed by anthranilate phosphoribosyltransferase: MSTHC_0211.
3) N-(5-Phospho-D-ribosyl)anthranilate <=> 1-(2-Carboxyphenylamino)-1-deoxy-D-ribulose 5-phosphate (R03509, EC 5.3.1.24). Catalysed by phosphoribosylanthranilate isomerase: MSTHC_0212, MSTHC_1869.
4) 1-(2-Carboxyphenylamino)-1-deoxy-D-ribulose 5-phosphate <=> Indoleglycerol phosphate. 1-(2-Carboxyphenylamino)-1-deoxy-D-ribulose 5-phosphate <=> Indoleglycerol phosphate + CO2 + H2O (R03508, EC 4.1.1.48). Catalysed by indole-3-glycerol phosphate synthase: MSTHC_0208.
5) Indoleglycerol phosphate <=> L-Tryptophan. L-Serine + Indoleglycerol phosphate <=> L-Tryptophan + D-Glyceraldehyde 3-phosphate + H2O (R02722, EC 4.2.1.20). Catalysed by tryptophan synthase alpha chain: MSTHC_0210; tryptophan synthase beta chain: MSTHC_0209; tryptophan synthase beta chain: MSTHC_2206.

De novo pyrimidine biosynthesis, glutamine (+ PRPP) => UMP (module M00051, complete in this genome):
1) L-Glutamine <=> Carbamoyl phosphate. 2 ATP + L-Glutamine + HCO3- + H2O <=> 2 ADP + Orthophosphate + L-Glutamate + Carbamoyl phosphate (R00575, EC 6.3.5.5). Catalysed by carbamoyl-phosphate synthase large subunit: MSTHC_0334; carbamoyl-phosphate synthase small subunit: MSTHC_0335.
2) Carbamoyl phosphate <=> N-Carbamoyl-L-aspartate. Carbamoyl phosphate + L-Aspartate <=> Orthophosphate + N-Carbamoyl-L-aspartate (R01397, EC 2.1.3.2). Catalysed by aspartate carbamoyltransferase catalytic subunit: MSTHC_1624; aspartate carbamoyltransferase regulatory subunit: MSTHC_1623.
3) N-Carbamoyl-L-aspartate <=> (S)-Dihydroorotate. (S)-Dihydroorotate + H2O <=> N-Carbamoyl-L-aspartate (R01993, EC 3.5.2.3). Catalysed by dihydroorotase: MSTHC_2052.
4) (S)-Dihydroorotate <=> Orotate. (S)-Dihydroorotate + NAD+ <=> Orotate + H+ + NADH (R01869, EC 1.3.1.14). Catalysed by dihydroorotate dehydrogenase electron transfer subunit: MSTHC_1188; dihydroorotate dehydrogenase (NAD+) catalytic subunit: MSTHC_1189.
5) Orotate + 5-Phospho-alpha-D-ribose 1-diphosphate <=> Orotidine 5'-phosphate. Orotidine 5'-phosphate + Diphosphate <=> Orotate + 5-Phospho-alpha-D-ribose 1-diphosphate (R01870, EC 2.4.2.10). Catalysed by orotate phosphoribosyltransferase: MSTHC_0620.
6) Orotidine 5'-phosphate <=> UMP. Orotidine 5'-phosphate <=> UMP + CO2 (R00965, EC 4.1.1.23). Catalysed by orotidine-5'-phosphate decarboxylase: MSTHC_1967.

F420 biosynthesis, archaea (module M00378, complete in this genome):
1) 5-Amino-6-(1-D-ribitylamino)uracil <=> 5-Amino-5-(4-hydroxybenzyl)-6-(D-ribitylimino)-5,6-dihydrouracil. 5-Amino-6-(1-D-ribitylamino)uracil + L-Tyrosine + S-Adenosyl-L-methionine <=> 5-Amino-5-(4-hydroxybenzyl)-6-(D-ribitylimino)-5,6-dihydrouracil + Iminoglycine + L-Methionine + 5'-Deoxyadenosine (R12161, EC 2.5.1.147). Catalysed by 5-amino-6-(D-ribitylamino)uracil---L-tyrosine 4-hydroxyphenyl transferase: MSTHC_0517, MSTHC_0518.
2) 5-Amino-5-(4-hydroxybenzyl)-6-(D-ribitylimino)-5,6-dihydrouracil <=> 7,8-Didemethyl-8-hydroxy-5-deazariboflavin. 5-Amino-5-(4-hydroxybenzyl)-6-(D-ribitylimino)-5,6-dihydrouracil + S-Adenosyl-L-methionine <=> 7,8-Didemethyl-8-hydroxy-5-deazariboflavin + Ammonia + L-Methionine + 5'-Deoxyadenosine (R12162, EC 4.3.1.32). Catalysed by 7,8-didemethyl-8-hydroxy-5-deazariboflavin synthase: MSTHC_0519.
3) New starting compound: (2S)-2-Phospholactate <=> (2S)-Lactyl-2-diphospho-5'-guanosine. (2S)-2-Phospholactate + GTP <=> (2S)-Lactyl-2-diphospho-5'-guanosine + Diphosphate (R09397, EC 2.7.7.68). Catalysed by 2-phospho-L-lactate/phosphoenolpyruvate guanylyltransferase: MSTHC_0516.
4) (2S)-Lactyl-2-diphospho-5'-guanosine + 7,8-Didemethyl-8-hydroxy-5-deazariboflavin <=> Coenzyme F420-0. 7,8-Didemethyl-8-hydroxy-5-deazariboflavin + (2S)-Lactyl-2-diphospho-5'-guanosine <=> Coenzyme F420-0 + GMP (R09398, EC 2.7.8.28). Catalysed by LPPG:FO 2-phospho-L-lactate transferase: MSTHC_1885.
5) Coenzyme F420-0 <=> Coenzyme F420-1. Coenzyme F420-0 + GTP + L-Glutamate <=> Coenzyme F420-1 + GDP + Orthophosphate (R09399, EC 6.3.2.31). Catalysed by coenzyme F420-0:L-glutamate ligase / coenzyme F420-1:gamma-L-glutamate ligase: MSTHC_1366.
6) Coenzyme F420-1 <=> Coenzyme F420. Coenzyme F420-1 + GTP + L-Glutamate <=> Coenzyme F420 + GDP + Orthophosphate (R09400, EC 6.3.2.34). Catalysed by coenzyme F420-0:L-glutamate ligase / coenzyme F420-1:gamma-L-glutamate ligase: MSTHC_1366.

Pentose bisphosphate pathway (nucleoside degradation), archaea, nucleoside/NMP => 3-PGA/glycerone phosphate (module M00968, complete in this genome):
1) Uridine <=> alpha-D-Ribose 1-phosphate. Reaction R01876. No gene is listed for this step.
2) New starting compound: Guanosine <=> alpha-D-Ribose 1-phosphate. Reaction R02147. No gene is listed for this step.
3) alpha-D-Ribose 1-phosphate <=> D-Ribose 1,5-bisphosphate. Reaction R11535 or R13089. No gene is listed for this step.
4) New starting compound: AMP <=> D-Ribose 1,5-bisphosphate. AMP + Orthophosphate <=> Adenine + D-Ribose 1,5-bisphosphate (R10836, EC 2.4.2.57). Catalysed by AMP phosphorylase: MSTHC_0574.
5) New starting compound: CMP <=> D-Ribose 1,5-bisphosphate. CMP + Orthophosphate <=> Cytosine + D-Ribose 1,5-bisphosphate (R10837, EC 2.4.2.57). Catalysed by AMP phosphorylase: MSTHC_0574.
6) New starting compound: UMP <=> D-Ribose 1,5-bisphosphate. UMP + Orthophosphate <=> Uracil + D-Ribose 1,5-bisphosphate (R10838, EC 2.4.2.57). Catalysed by AMP phosphorylase: MSTHC_0574.
7) D-Ribose 1,5-bisphosphate <=> D-Ribulose 1,5-bisphosphate (R10555, EC 5.3.1.29). Catalysed by ribose 1,5-bisphosphate isomerase: MSTHC_1125.
8) D-Ribulose 1,5-bisphosphate <=> 3-Phospho-D-glycerate. D-Ribulose 1,5-bisphosphate + Oxygen <=> 3-Phospho-D-glycerate + 2-Phosphoglycolate (R03140, EC 4.1.1.39). Catalysed by ribulose-bisphosphate carboxylase large chain: MSTHC_1654.
9) From the product of step 7: D-Ribulose 1,5-bisphosphate <=> D-Ribulose 1-phosphate. Reaction R13090. No gene is listed for this step.
10) D-Ribulose 1-phosphate <=> Glycerone phosphate. D-Ribulose 1-phosphate <=> Glycerone phosphate + Glycolaldehyde (R12696, EC 4.1.2.17). Catalysed by L-fuculose-phosphate aldolase: MSTHC_1257.

Methanofuran biosynthesis (module M00935, complete in this genome):
1) D-Glyceraldehyde 3-phosphate <=> (5-Formylfuran-3-yl)methyl phosphate. (5-Formylfuran-3-yl)methyl phosphate + Orthophosphate + 2 H2O <=> 2 D-Glyceraldehyde 3-phosphate (R10935, EC 4.2.3.153). Catalysed by (5-formylfuran-3-yl)methyl phosphate synthase: MSTHC_1571.
2) (5-Formylfuran-3-yl)methyl phosphate <=> [5-(Aminomethyl)furan-3-yl]methyl phosphate. (5-Formylfuran-3-yl)methyl phosphate + L-Alanine <=> [5-(Aminomethyl)furan-3-yl]methyl phosphate + Pyruvate (R11038, EC 2.6.1.108). Catalysed by (5-formylfuran-3-yl)methyl phosphate transaminase: MSTHC_1072.
3) [5-(Aminomethyl)furan-3-yl]methyl phosphate <=> [5-(Aminomethyl)furan-3-yl]methyl diphosphate. [5-(Aminomethyl)furan-3-yl]methyl phosphate + ATP <=> [5-(Aminomethyl)furan-3-yl]methyl diphosphate + ADP (R11039, EC 2.7.4.31). Catalysed by 5-(aminomethyl)-3-furanmethanol phosphate kinase: MSTHC_0505.
4) New starting compound: L-Tyrosine <=> Tyramine. L-Tyrosine <=> Tyramine + CO2 (R00736, EC 4.1.1.25). Catalysed by tyrosine decarboxylase / aspartate 1-decarboxylase: MSTHC_1464.
5) Tyramine <=> gamma-Glutamyltyramine. ATP + Tyramine + L-Glutamate <=> ADP + Orthophosphate + gamma-Glutamyltyramine (R10902, EC 6.3.4.24). Catalysed by tyramine---L-glutamate ligase: MSTHC_0507.
